Pseudomonas_mandelii (AuReMe/HoloInteract), a genome-scale metabolic model of Pseudomonas mandelii: subsystems with one or two reactions (part 6 of 6)

- palmitate + coenzyme A + ATP -> palmitoyl-CoA + diphosphate + AMP in the cytosol. long-chain-acyl-CoA synthetase, encoded by (K3369_RS11675) or (K3369_RS22280) or (K3369_RS19880) or (K3369_RS15530) or (K3369_RS24255) or (K3369_RS24260) or (K3369_RS26270).
Subsystem: ceramide and sphingolipid recycling and degradation (yeast)

- oleate + coenzyme A + ATP -> oleoyl-CoA + AMP + diphosphate in the cytosol. long-chain-acyl-CoA synthetase, encoded by (K3369_RS11675) or (K3369_RS22280) or (K3369_RS19880) or (K3369_RS15530) or (K3369_RS24255) or (K3369_RS24260) or (K3369_RS26270).
Subsystem: oleate biosynthesis I (plants)

- oleate + coenzyme A + ATP -> oleoyl-CoA + AMP + diphosphate in the cytosol. long-chain-acyl-CoA synthetase, encoded by (K3369_RS11675) or (K3369_RS22280) or (K3369_RS19880) or (K3369_RS15530) or (K3369_RS24255) or (K3369_RS24260) or (K3369_RS26270).
Subsystem: linoleate biosynthesis II (animals)

- a (3R)-3-hydroxydecanoyl-[acp] -> a (2E)-dec-2-enoyl-[acp] + H2O in the cytosol. 3-hydroxyacyl-[acyl-carrier-protein] dehydratase FabA, encoded by (K3369_RS06900) or (K3369_RS23590).
Subsystem: (5Z)-dodecenoate biosynthesis I

- 4-sulfocatechol + dioxygen -> 2 H+ + 3-sulfomuconate in the cytosol. protocatechuate 3,4-dioxygenase subunit beta, encoded by (K3369_RS07570) or (K3369_RS07575).
Subsystem: 4-sulfocatechol degradation

- dimethyl(3-oxopropyl)sulfanium + H2O + NAD+ -> dimethylsulfoniopropanoate + NADH + 2 H+ in the cytosol. betaine-aldehyde dehydrogenase, encoded by K3369_RS29045.
Subsystem: dimethylsulfoniopropanoate biosynthesis I (Wollastonia)

- dimethyl(3-oxopropyl)sulfanium + H2O + NAD+ -> dimethylsulfoniopropanoate + NADH + 2 H+ in the cytosol. betaine-aldehyde dehydrogenase, encoded by K3369_RS29045.
Subsystem: dimethylsulfoniopropanoate biosynthesis II (Spartina)

- [a carboxylated biotinylated MadF protein] [cytosol] + Na+ [cytosol] + H+ [cytosol] -> CO2 [cytosol] + [a biotinylated MadF protein] [cytosol] + Na+ [extracellular]. decarboxylation-driven active transmembrane transporter, encoded by K3369_RS29605.
Subsystem: malonate degradation II (biotin-dependent)

- arsenate + glutathione + a reduced glutaredoxin + 2 H+ -> arsenous acid + a [glutaredoxin]-glutathione disulfide + H2O in the cytosol. arsenate reductase (glutaredoxin), encoded by (K3369_RS30900) or (K3369_RS23670) or (K3369_RS19990).
Subsystem: arsenic detoxification (plants)

- arsenate + glutathione + a reduced glutaredoxin + 2 H+ -> arsenous acid + a [glutaredoxin]-glutathione disulfide + H2O in the cytosol. arsenate reductase (glutaredoxin), encoded by (K3369_RS30900) or (K3369_RS23670) or (K3369_RS19990).
Subsystem: arsenate detoxification III

- 3-chlorobenzoate + NADH + H+ + dioxygen -> 3-chloro-3,5-cyclohexadiene-l,2-diol-1-carboxylate + NAD+ in the cytosol. 3-chlorobenzoate 1,2-dioxygenase, encoded by K3369_RS17500.
- 3-chlorobenzoate + NADH + H+ + dioxygen -> 5-chloro-3,5-cyclohexadiene-l,2-diol-1-carboxylate + NAD+ in the cytosol. 3-chlorobenzoate 1,2-dioxygenase, encoded by K3369_RS17500.
Subsystem: 3-chlorobenzoate degradation I (via chlorocatechol)

- pyruvate + acetaldehyde + H+ -> acetoin + CO2 in the cytosol. ubiquinone-dependent pyruvate dehydrogenase, encoded by K3369_RS17015.
Subsystem: pyruvate fermentation to acetoin III

- MoO2-molybdopterin cofactor + GTP + H+ -> guanylyl molybdenum cofactor + diphosphate in the cytosol. molybdenum cofactor guanylyltransferase MobA, encoded by K3369_RS09855.
Subsystem: guanylyl molybdenum cofactor biosynthesis

- taurine + 2-oxoglutarate + dioxygen -> H+ + sulfite + 2-aminoacetaldehyde + succinate + CO2 in the cytosol. taurine dioxygenase, encoded by K3369_RS02045.
Subsystem: taurine degradation IV

- acetaldehyde + NADP+ + H2O -> acetate + NADPH + 2 H+ in the cytosol. aldehyde dehydrogenase (NADP(+)), encoded by (K3369_RS14130) or (K3369_RS08430) or (K3369_RS18095).
Subsystem: pyruvate fermentation to acetate VIII

- D-sedoheptulose 7-phosphate -> D-glycero-D-manno-heptose 7-phosphate in the cytosol. D-sedoheptulose 7-phosphate isomerase, encoded by K3369_RS26165.
Subsystem: GDP-D-glycero-alpha-D-manno-heptose biosynthesis

- acetyl-CoA + a [carboxyl-carrier protein dimer]-N6-carboxybiotinyl-L-lysine -> malonyl-CoA + a [biotin carboxyl-carrier-protein dimer]-N6-biotinyl-L-lysine in the cytosol. acetyl-CoA carboxylase, encoded by (K3369_RS12650) or (K3369_RS20620).
Subsystem: candicidin biosynthesis

- carbamate + 2 H+ -> CO2 + ammonium in the cytosol. cyanase, no gene assigned.
Subsystem: allantoin degradation IV (anaerobic)

- carbamate + 2 H+ -> CO2 + ammonium in the cytosol. cyanase, no gene assigned.
Subsystem: cyanuric acid degradation II

- carbamate + 2 H+ -> CO2 + ammonium in the cytosol. cyanase, no gene assigned.
- hydrogencarbonate + H+ <-> CO2 + H2O in the cytosol. carbonate dehydratase, encoded by (K3369_RS01380) or (K3369_RS26620) or (K3369_RS13345).
Subsystem: cyanate degradation

- carbamate + 2 H+ -> CO2 + ammonium in the cytosol. cyanase, no gene assigned.
Subsystem: cyanuric acid degradation I

- carbamate + 2 H+ -> CO2 + ammonium in the cytosol. cyanase, no gene assigned.
Subsystem: uracil degradation III

- carbamate + 2 H+ -> CO2 + ammonium in the cytosol. cyanase, no gene assigned.
- ATP + urea + CO2 + H2O -> 2 H+ + ADP + phosphate + urea-1-carboxylate in the cytosol. urea carboxylase, encoded by K3369_RS07890.
Subsystem: urea degradation I

- a ubiquinone + sn-glycerol 3-phosphate -> a ubiquinol + glycerone phosphate in the cytosol. sn-glycerol 3-phosphate:ubiquinone oxidoreductase, encoded by K3369_RS25185.
- dioxygen [cytosol] + 5 H+ [cytosol] + 2 a ubiquinol [cytosol] -> 2 H2O [cytosol] + 2 a ubiquinone [cytosol] + 5 H+ [extracellular]. cytochrome bo3 ubiquinol oxidase, encoded by (K3369_RS25970) or (K3369_RS27260) or (K3369_RS25975) or (K3369_RS12575) or (K3369_RS25960).
Subsystem: glycerol-3-phosphate to cytochrome bo oxidase electron transfer

- 2 a ubiquinol [cytosol] + dioxygen [cytosol] + 4 H+ [cytosol] -> 2 a ubiquinone [cytosol] + 4 H+ [extracellular] + 2 H2O [cytosol]. cytochrome bd-I oxidase subunit CydX, encoded by (K3369_RS27255) or (K3369_RS27260) or (K3369_RS12565) or (K3369_RS25975) or (K3369_RS12575) or (K3369_RS12570).
- a ubiquinone + NADH + H+ -> a ubiquinol + NAD+ in the cytosol. NADH dehydrogenase (ubiquinone), encoded by (K3369_RS11365) or (K3369_RS11370) or (K3369_RS11330) or (K3369_RS11325) or (K3369_RS11375) or (K3369_RS11340) or (K3369_RS11355) or (K3369_RS11385) or (K3369_RS11335) or (K3369_RS19600) or (K3369_RS11350) or (K3369_RS11345).
Subsystem: NADH to cytochrome bd oxidase electron transfer II

- 2 a ubiquinol [cytosol] + dioxygen [cytosol] + 4 H+ [cytosol] -> 2 a ubiquinone [cytosol] + 4 H+ [extracellular] + 2 H2O [cytosol]. cytochrome bd-I oxidase subunit CydX, encoded by (K3369_RS27255) or (K3369_RS27260) or (K3369_RS12565) or (K3369_RS25975) or (K3369_RS12575) or (K3369_RS12570).
- a ubiquinone + succinate -> a ubiquinol + fumarate in the cytosol. succinate dehydrogenase iron-sulfur subunit, encoded by (K3369_RS22895) or (K3369_RS22880).
Subsystem: succinate to cytochrome bd oxidase electron transfer

- dioxygen [cytosol] + 5 H+ [cytosol] + 2 a ubiquinol [cytosol] -> 2 H2O [cytosol] + 2 a ubiquinone [cytosol] + 5 H+ [extracellular]. cytochrome bo3 ubiquinol oxidase, encoded by (K3369_RS25970) or (K3369_RS27260) or (K3369_RS25975) or (K3369_RS12575) or (K3369_RS25960).
- a ubiquinone + succinate -> a ubiquinol + fumarate in the cytosol. succinate dehydrogenase iron-sulfur subunit, encoded by (K3369_RS22895) or (K3369_RS22880).
Subsystem: succinate to cytochrome bo oxidase electron transfer

- dioxygen [cytosol] + 5 H+ [cytosol] + 2 a ubiquinol [cytosol] -> 2 H2O [cytosol] + 2 a ubiquinone [cytosol] + 5 H+ [extracellular]. cytochrome bo3 ubiquinol oxidase, encoded by (K3369_RS25970) or (K3369_RS27260) or (K3369_RS25975) or (K3369_RS12575) or (K3369_RS25960).
- a ubiquinone + NADH + H+ -> a ubiquinol + NAD+ in the cytosol. NADH dehydrogenase (ubiquinone), encoded by (K3369_RS11365) or (K3369_RS11370) or (K3369_RS11330) or (K3369_RS11325) or (K3369_RS11375) or (K3369_RS11340) or (K3369_RS11355) or (K3369_RS11385) or (K3369_RS11335) or (K3369_RS19600) or (K3369_RS11350) or (K3369_RS11345).
Subsystem: NADH to cytochrome bo oxidase electron transfer II

- dioxygen [cytosol] + 5 H+ [cytosol] + 2 a ubiquinol [cytosol] -> 2 H2O [cytosol] + 2 a ubiquinone [cytosol] + 5 H+ [extracellular]. cytochrome bo3 ubiquinol oxidase, encoded by (K3369_RS25970) or (K3369_RS27260) or (K3369_RS25975) or (K3369_RS12575) or (K3369_RS25960).
- a ubiquinone + L-proline -> a ubiquinol + H+ + (S)-1-pyrroline-5-carboxylate in the cytosol. trifunctional transcriptional regulator/proline dehydrogenase/L-glutamate gamma-semialdehyde dehydrogenase, encoded by K3369_RS03190.
Subsystem: proline to cytochrome bo oxidase electron transfer

- dioxygen [cytosol] + 5 H+ [cytosol] + 2 a ubiquinol [cytosol] -> 2 H2O [cytosol] + 2 a ubiquinone [cytosol] + 5 H+ [extracellular]. cytochrome bo3 ubiquinol oxidase, encoded by (K3369_RS25970) or (K3369_RS27260) or (K3369_RS25975) or (K3369_RS12575) or (K3369_RS25960).
Subsystem: D-lactate to cytochrome bo oxidase electron transfer

- a ubiquinone + NADH + H+ -> a ubiquinol + NAD+ in the cytosol. NADH dehydrogenase (ubiquinone), encoded by (K3369_RS11365) or (K3369_RS11370) or (K3369_RS11330) or (K3369_RS11325) or (K3369_RS11375) or (K3369_RS11340) or (K3369_RS11355) or (K3369_RS11385) or (K3369_RS11335) or (K3369_RS19600) or (K3369_RS11350) or (K3369_RS11345).
Subsystem: nitrate reduction VIIIb (dissimilatory)

- (2E,5Z)-tetradecenoyl-CoA <-> (3E,5Z)-tetradeca-3,5-dienoyl-CoA in the cytosol. delta(3)-delta(2)-enoyl-CoA isomerase, encoded by K3369_RS21460.
- (3E,5Z)-tetradeca-3,5-dienoyl-CoA + H2O -> H+ + (3E,5Z)-tetradeca-3,5-dienoate + coenzyme A in the cytosol. acyl-CoA thioesterase II, encoded by (K3369_RS27375) or (K3369_RS03090) or (K3369_RS00620) or (K3369_RS00455).
Subsystem: oleate beta-oxidation (thioesterase-dependent, yeast)

- D-ribofuranose 5-phosphate + uracil <-> H2O + pseudouridine 5'-phosphate in the cytosol. pseudouridylate synthase, encoded by K3369_RS04915.
Subsystem: pseudouridine degradation

- prenyl diphosphate + an adenosine37 in tRNA -> N6-(3-methylbut-2-en-1-yl)-adenosine37 in tRNA + diphosphate in the cytosol. tRNA (adenosine(37)-N6)-dimethylallyltransferase MiaA, encoded by K3369_RS03550.
Subsystem: cis-zeatin biosynthesis

- S-adenosyl-L-methionine + prephenate -> 3-phenyl-2-oxopropanoate + S-adenosyl-S-carboxymethyl-L-homocysteine + H2O in the cytosol. carboxy-S-adenosyl-L-methionine synthase CmoA, encoded by K3369_RS25510.
- a 5-hydroxyuridine34 in tRNA + S-adenosyl-S-carboxymethyl-L-homocysteine -> a 5-(carboxymethoxy)uridine34 in tRNA + S-adenosyl-L-homocysteine + H+ in the cytosol. tRNA 5-methoxyuridine(34)/uridine 5-oxyacetic acid(34) synthase CmoB, encoded by K3369_RS25515.
Subsystem: 5-(methoxycarbonylmethoxy)uridine biosynthesis

- a uridine34 in tRNA + GTP + a 5,10-methylenetetrahydrofolate + an oxidized electron carrier + glycine + H2O -> a 5-carboxymethylaminomethyluridine34 in tRNA + GDP + phosphate + a 7,8-dihydrofolate + 2 H+ + a reduced two electron carrier in the cytosol. tRNA uridine-5-carboxymethylaminomethyl(34) synthesis enzyme MnmG, encoded by (K3369_RS00915) or (K3369_RS00920).
Subsystem: tRNA-uridine 2-thiolation (yeast mitochondria)

- an [oxidized DsbA protein] + two reduced cysteine residues in a protein -> a [reduced DsbA protein] + an intra-protein disulfide in the cytosol. DsbA family oxidoreductase, encoded by (K3369_RS02385) or (K3369_RS25290) or (K3369_RS19930).
Subsystem: periplasmic disulfide bond formation

- aceneuramate -> N-Acetyl-D-mannosamine + pyruvate in the cytosol. dihydrodipicolinate synthase family protein, encoded by K3369_RS07740.
Subsystem: N-acetylneuraminate and N-acetylmannosamine degradation I

- aceneuramate -> N-Acetyl-D-mannosamine + pyruvate in the cytosol. dihydrodipicolinate synthase family protein, encoded by K3369_RS07740.
Subsystem: N-acetylneuraminate and N-acetylmannosamine degradation II

- xanthine + NAD+ + H2O <-> urate + NADH + H+ in the cytosol. xanthine dehydrogenase small subunit, encoded by (K3369_RS21715) or (K3369_RS21720) or (K3369_RS21725).
Subsystem: caffeine degradation III (bacteria, via demethylation)

- xanthine + NAD+ + H2O <-> urate + NADH + H+ in the cytosol. xanthine dehydrogenase small subunit, encoded by (K3369_RS21715) or (K3369_RS21720) or (K3369_RS21725).
Subsystem: theophylline degradation

- an octanoyl-[acp] + a [lipoyl-carrier protein]-L-lysine -> a [lipoyl-carrier protein] N6-octanoyl-L-lysine + a soluble [acyl-carrier protein] + H+ in the cytosol. lipoyl(octanoyl) transferase LipB, encoded by K3369_RS27610.
- 2 S-adenosyl-L-methionine + a [lipoyl-carrier protein] N6-octanoyl-L-lysine + an [Fe-S] cluster scaffold protein carrying a [4Fe-4S]+2 cluster + 6 H+ + 2 a reduced ferredoxin [iron-sulfur] cluster -> a [lipoyl-carrier protein]-N6-[(R)-dihydrolipoyl]-L-lysine + 2 5'-deoxyadenosine + 2 L-methionine + an [Fe-S] cluster scaffold protein + 2 S2- + 4 Fe2+ + 2 an oxidized ferredoxin [iron-sulfur] cluster in the cytosol. lipoyl synthase, encoded by K3369_RS27605.
Subsystem: lipoate biosynthesis and incorporation I

- 2 S-adenosyl-L-methionine + a [lipoyl-carrier protein] N6-octanoyl-L-lysine + an [Fe-S] cluster scaffold protein carrying a [4Fe-4S]+2 cluster + 6 H+ + 2 a reduced ferredoxin [iron-sulfur] cluster -> a [lipoyl-carrier protein]-N6-[(R)-dihydrolipoyl]-L-lysine + 2 5'-deoxyadenosine + 2 L-methionine + an [Fe-S] cluster scaffold protein + 2 S2- + 4 Fe2+ + 2 an oxidized ferredoxin [iron-sulfur] cluster in the cytosol. lipoyl synthase, encoded by K3369_RS27605.
Subsystem: lipoate biosynthesis and incorporation II

- an [MbtD non-ribosomal peptide synthase] + malonyl-CoA -> coenzyme A + a malonyl-[MbtD non-ribosomal peptide synthase] in the cytosol. ACP S-malonyltransferase, encoded by K3369_RS08965.
Subsystem: mycobactin biosynthesis

- acibenzolar-S-methyl + H2O -> acibenzolar + methanol in the cytosol. acibenzolar-S-methyl esterase, encoded by (K3369_RS14140) or (K3369_RS28425).
- methylsalicylate + H2O -> H+ + salicylate + methanol in the cytosol. carboxylic ester hydrolase, encoded by (K3369_RS14140) or (K3369_RS28425).
Subsystem: methylsalicylate degradation

- a 3,5,7,9,11,13,15-hepta-oxo-hexadecanoyl-[PKS-acp] + NADPH + H+ -> 9-hydroxy-3,5,7,11,13,15-hexaoxohexadecanoyl-[PKS-acp] + NADP+ in the cytosol. aldo/keto reductase, encoded by (K3369_RS11875) or (K3369_RS16205) or (K3369_RS16455) or (K3369_RS18240) or (K3369_RS14525) or (K3369_RS03375) or (K3369_RS10720) or (K3369_RS17980).
Subsystem: actinorhodin biosynthesis

- succinate [extracellular] + a plastoquinone [cytosol] -> a plastoquinol [cytosol] + fumarate [extracellular]. succinate dehydrogenase iron-sulfur subunit, encoded by K3369_RS22880.
Subsystem: succinate to plastoquinol oxidase

- succinate [extracellular] + a plastoquinone [cytosol] -> a plastoquinol [cytosol] + fumarate [extracellular]. succinate dehydrogenase iron-sulfur subunit, encoded by K3369_RS22880.
- 4 a reduced plastocyanin [cytosol] + dioxygen [extracellular] + 8 H+ [extracellular] -> 4 H+ [cytosol] + 4 an oxidized plastocyanin [cytosol] + 2 H2O [extracellular]. cytochrome-c oxidase, cbb3-type subunit I, encoded by (K3369_RS21570) or (K3369_RS21550) or (K3369_RS16720) or (K3369_RS25965) or (K3369_RS15150) or (K3369_RS14305) or (K3369_RS21580) or (K3369_RS21545) or (K3369_RS21560) or (K3369_RS21565) or (K3369_RS01365) or (K3369_RS01360).
Subsystem: succinate to cytochrome c oxidase via plastocyanin

- CMP-3-deoxy-β-D-manno-octulosonate + lipid IVA (Brucella) -> α-Kdo-(2→6)-lipid IVA (Brucella) + CMP + H+ in the cytosol. lipid IV(A) 3-deoxy-D-manno-octulosonic acid transferase, encoded by K3369_RS03395.
Subsystem: Kdo transfer to lipid IVA (Brucella)

- CMP-3-deoxy-β-D-manno-octulosonate + lipid IVA (H. pylori) -> α-Kdo-(2→6)-lipid IVA (H. pylori) + CMP + H+ in the cytosol. lipid IV(A) 3-deoxy-D-manno-octulosonic acid transferase, encoded by K3369_RS03395.
Subsystem: Kdo transfer to lipid IVA (H. pylori)

- a stearoyl-[acp] + α-Kdo-(2->4)-α-Kdo-(2->6)-lipid IVA (H. pylori) -> α-Kdo-(2->4)-α-Kdo-(2->6)-(octadecanoyl)-lipid IVA (H. pylori) + a soluble [acyl-carrier protein] in the cytosol. lipid A biosynthesis lauroyl acyltransferase, encoded by K3369_RS22430.
Subsystem: (Kdo)2-lipid A biosynthesis (H. pylori)

- leukotriene C4 + a proteinogenic amino acid -> an α-(γ-L-glutamyl)-L-amino acid + leukotriene D4 in the cytosol. gamma-glutamyltransferase, encoded by (K3369_RS11585) or (K3369_RS26545).
Subsystem: leukotriene biosynthesis

- L-phenylalanine + dioxygen + a 5,6,7,8-tetrahydropteridine -> L-tyrosine + a 4a-hydroxytetrahydropteridine in the cytosol. phenylalanine 4-monooxygenase, encoded by K3369_RS23420.
Subsystem: L-phenylalanine degradation I (aerobic)

- L-phenylalanine + dioxygen + a 5,6,7,8-tetrahydropteridine -> L-tyrosine + a 4a-hydroxytetrahydropteridine in the cytosol. phenylalanine 4-monooxygenase, encoded by K3369_RS23420.
Subsystem: L-tyrosine biosynthesis IV

- 2-hydroxychromene-2-carboxylate <-> trans-O-hydroxybenzylidenepyruvate in the cytosol. 2-hydroxychromene-2-carboxylate isomerase, encoded by K3369_RS10130.
Subsystem: naphthalene degradation (aerobic)

- 2-hydroxychromene-2-carboxylate <-> trans-O-hydroxybenzylidenepyruvate in the cytosol. 2-hydroxychromene-2-carboxylate isomerase, encoded by K3369_RS10130.
Subsystem: carbaryl degradation

- (indol-3-yl)acetamide + H2O -> (indol-3-yl)acetate + ammonium in the cytosol. amidase, encoded by (K3369_RS12025) or (K3369_RS07680) or (K3369_RS13960).
Subsystem: indole-3-acetate biosynthesis III (bacteria)

- (indol-3-yl)acetamide + H2O -> (indol-3-yl)acetate + ammonium in the cytosol. amidase, encoded by (K3369_RS12025) or (K3369_RS07680) or (K3369_RS13960).
Subsystem: indole-3-acetate biosynthesis IV (bacteria)

- methylsalicylate + H2O -> H+ + salicylate + methanol in the cytosol. carboxylic ester hydrolase, encoded by (K3369_RS14140) or (K3369_RS28425).
Subsystem: superpathway of methylsalicylate metabolism

- ATP + L-methionine + H2O -> S-adenosyl-L-methionine + phosphate + diphosphate in the cytosol. methionine adenosyltransferase, encoded by K3369_RS29170.
Subsystem: 2'-deoxymugineic acid phytosiderophore biosynthesis

- ATP + L-methionine + H2O -> S-adenosyl-L-methionine + phosphate + diphosphate in the cytosol. methionine adenosyltransferase, encoded by K3369_RS29170.
Subsystem: ethylene biosynthesis I (plants)

- ATP + L-methionine + H2O -> S-adenosyl-L-methionine + phosphate + diphosphate in the cytosol. methionine adenosyltransferase, encoded by K3369_RS29170.
Subsystem: S-adenosyl-L-methionine biosynthesis

- S-adenosyl-L-methionine + H+ -> CO2 + S-adenosyl 3-(methylsulfanyl)propylamine in the cytosol. adenosylmethionine decarboxylase, encoded by K3369_RS28390.
Subsystem: spermine biosynthesis

- S-adenosyl-L-methionine + H+ -> CO2 + S-adenosyl 3-(methylsulfanyl)propylamine in the cytosol. adenosylmethionine decarboxylase, encoded by K3369_RS28390.
- putrescine + S-adenosyl 3-(methylsulfanyl)propylamine <-> H+ + spermidine + S-methyl-5'-thioadenosine in the cytosol. polyamine aminopropyltransferase, encoded by (K3369_RS08295) or (K3369_RS22260) or (K3369_RS09720).
Subsystem: spermidine biosynthesis I

- dioxygen + H2O + sarcosine -> glycine + formaldehyde + hydrogen peroxide in the cytosol. sarcosine oxidase, encoded by K3369_RS28860.
Subsystem: creatinine degradation II

- dioxygen + H2O + sarcosine -> glycine + formaldehyde + hydrogen peroxide in the cytosol. sarcosine oxidase, encoded by K3369_RS28860.
Subsystem: creatinine degradation I

- D-sedoheptulose 1,7-bisphosphate <-> glycerone phosphate + D-erythrose 4-phosphate in the cytosol. fructose-bisphosphate aldolase, encoded by (K3369_RS29135) or (K3369_RS18485) or (K3369_RS29115).
Subsystem: sedoheptulose bisphosphate bypass

- L-serine + acetyl-CoA -> O-acetyl-L-serine + coenzyme A in the cytosol. serine acetyltransferase, encoded by (K3369_RS25730) or (K3369_RS02015).
Subsystem: N-3-oxalyl-L-2,3-diaminopropanoate biosynthesis

- L-serine + acetyl-CoA -> O-acetyl-L-serine + coenzyme A in the cytosol. serine acetyltransferase, encoded by (K3369_RS25730) or (K3369_RS02015).
Subsystem: D-cycloserine biosynthesis

- L-serine + acetyl-CoA -> O-acetyl-L-serine + coenzyme A in the cytosol. serine acetyltransferase, encoded by (K3369_RS25730) or (K3369_RS02015).
Subsystem: L-cysteine biosynthesis VI (reverse transsulfuration)

- shikimate + a quinone -> 3-dehydroshikimate + a quinol in the cytosol. glucose/quinate/shikimate family membrane-bound PQQ-dependent dehydrogenase, encoded by K3369_RS25470.
Subsystem: shikimate degradation I

- H+ + H2O + (S)-1-pyrroline-5-carboxylate <-> L-glutamate-5-semialdehyde in the cytosol. L-glutamate 5-semialdehyde dehydratase (spontaneous), no gene assigned.
Subsystem: indolmycin biosynthesis

- succinate + coenzyme A + ATP <-> succinyl-CoA + ADP + phosphate in the cytosol. succinate--CoA ligase subunit alpha, encoded by (K3369_RS22860) or (K3369_RS22855).
Subsystem: pyruvate fermentation to acetate VI

- succinate + coenzyme A + ATP <-> succinyl-CoA + ADP + phosphate in the cytosol. succinate--CoA ligase subunit alpha, encoded by (K3369_RS22860) or (K3369_RS22855).
Subsystem: pyruvate fermentation to acetate V

- succinate semialdehyde + NADP+ + H2O -> succinate + NADPH + 2 H+ in the cytosol. succinate-semialdehyde dehydrogenase [NAD(P)+], encoded by K3369_RS01845.
Subsystem: nicotine degradation II (pyrrolidine pathway)

- ATP + H+ + sulfate <-> adenosine 5'-phosphosulfate + diphosphate in the cytosol. sulfate adenylyltransferase subunit CysD, encoded by (K3369_RS05425) or (K3369_RS05415).
Subsystem: dissimilatory sulfate reduction I (to hydrogen sufide))

- ATP + H+ + sulfate <-> adenosine 5'-phosphosulfate + diphosphate in the cytosol. sulfate adenylyltransferase subunit CysD, encoded by (K3369_RS05425) or (K3369_RS05415).
Subsystem: sulfite oxidation III

- ATP + H+ + sulfate <-> adenosine 5'-phosphosulfate + diphosphate in the cytosol. sulfate adenylyltransferase subunit CysD, encoded by (K3369_RS05425) or (K3369_RS05415).
- sulfite + 6 a reduced ferredoxin [iron-sulfur] cluster + 8 H+ -> hydrogen sulfide + 6 an oxidized ferredoxin [iron-sulfur] cluster + 3 H2O in the cytosol. nitrite/sulfite reductase, encoded by (K3369_RS17095) or (K3369_RS14310).
Subsystem: assimilatory sulfate reduction II

- thiamine phosphate + ATP -> thiamine diphosphate + ADP in the cytosol. thiamine-phosphate kinase, encoded by K3369_RS27855.
Subsystem: thiamine salvage I

- 4-methyl-5-(2-phosphooxyethyl)thiazole + 4-amino-2-methyl-5-(diphosphooxymethyl)pyrimidine + H+ -> thiamine phosphate + diphosphate in the cytosol. secondary thiamine-phosphate synthase enzyme YjbQ, encoded by (K3369_RS27520) or (K3369_RS30580).
- thiamine phosphate + ATP -> thiamine diphosphate + ADP in the cytosol. thiamine-phosphate kinase, encoded by K3369_RS27855.
Subsystem: thiamine salvage II

- 4-methyl-5-(2-phosphooxyethyl)thiazole + 4-amino-2-methyl-5-(diphosphooxymethyl)pyrimidine + H+ -> thiamine phosphate + diphosphate in the cytosol. secondary thiamine-phosphate synthase enzyme YjbQ, encoded by (K3369_RS27520) or (K3369_RS30580).
Subsystem: thiamine diphosphate biosynthesis IV (eukaryotes)

- a 2,3,4-saturated fatty acyl CoA + H2O -> a 2,3,4-saturated fatty acid + coenzyme A + H+ in the cytosol. acyl-CoA thioesterase, encoded by (K3369_RS13825) or (K3369_RS00455) or (K3369_RS27375) or (K3369_RS03090) or (K3369_RS24520) or (K3369_RS00620) or (K3369_RS10400).
Subsystem: acyl-CoA hydrolysis

- an oxidized thioredoxin + NADPH + H+ -> a reduced thioredoxin + NADP+ in the cytosol. thioredoxin-disulfide reductase, encoded by K3369_RS05470.
Subsystem: thioredoxin pathway

- thiosulfate + hydrogen cyanide -> 2 H+ + sulfite + thiocyanate in the cytosol. thiosulfate sulfurtransferase GlpE, encoded by K3369_RS28530.
Subsystem: thiosulfate disproportionation IV (rhodanese)

- L-threonine -> 2-oxobutanoate + ammonium in the cytosol. threonine ammonia-lyase, biosynthetic, encoded by (K3369_RS30025) or (K3369_RS15990).
Subsystem: L-threonine degradation V

- L-threonine + NAD+ -> L-2-amino-3-oxobutanoate + NADH + H+ in the cytosol. L-threonine dehydrogenase, encoded by K3369_RS07760.
Subsystem: L-threonine degradation II

- L-threonine + NAD+ -> L-2-amino-3-oxobutanoate + NADH + H+ in the cytosol. L-threonine dehydrogenase, encoded by K3369_RS07760.
- L-2-amino-3-oxobutanoate + H+ -> aminoacetone + CO2 in the cytosol. L-2-amino-3-oxobutanoate decarboxylation (spontaneous), no gene assigned.
Subsystem: aminopropanol phosphate biosynthesis II

- L-threonine <-> glycine + acetaldehyde in the cytosol. low specificity L-threonine aldolase, encoded by (K3369_RS23905) or (K3369_RS28890).
Subsystem: L-threonine degradation IV

- L-threonine <-> glycine + acetaldehyde in the cytosol. low specificity L-threonine aldolase, encoded by (K3369_RS23905) or (K3369_RS28890).
Subsystem: glycine biosynthesis IV

- phosphate + thymidine <-> 2-deoxy-α-D-ribose 1-phosphate + thymine in the cytosol. pyrimidine/purine nucleoside phosphorylase, encoded by K3369_RS09905.
- 2'-deoxyuridine + phosphate <-> 2-deoxy-α-D-ribose 1-phosphate + uracil in the cytosol. pyrimidine/purine nucleoside phosphorylase, encoded by K3369_RS09905.
Subsystem: pyrimidine deoxyribonucleosides degradation

- a 5,10-methylenetetrahydrofolate + dUMP -> dTMP + a 7,8-dihydrofolate in the cytosol. thymidylate synthase, encoded by K3369_RS29985.
Subsystem: pyrimidine deoxyribonucleosides salvage

- a triacyl-sn-glycerol + H2O -> a 1,2-diacyl-sn-glycerol + a fatty acid + H+ in the cytosol. triacylglycerol lipase, encoded by (K3369_RS03795) or (K3369_RS16870).
Subsystem: triacylglycerol degradation

- UDP-N-acetyl-α-D-glucosamine <-> UDP-N-acetyl-α-D-mannosamine in the cytosol. UDP-N-acetylglucosamine 2-epimerase (non-hydrolyzing), encoded by (K3369_RS12275) or (K3369_RS09440).
Subsystem: poly(glycerol phosphate) wall teichoic acid biosynthesis

- UDP-N-acetyl-α-D-glucosamine <-> UDP-N-acetyl-α-D-mannosamine in the cytosol. UDP-N-acetylglucosamine 2-epimerase (non-hydrolyzing), encoded by (K3369_RS12275) or (K3369_RS09440).
Subsystem: UDP-N-acetyl-alpha-D-mannosaminouronate biosynthesis

- UDP-N-acetyl-α-D-glucosamine <-> UDP-N-acetyl-α-D-mannosamine in the cytosol. UDP-N-acetylglucosamine 2-epimerase (non-hydrolyzing), encoded by (K3369_RS12275) or (K3369_RS09440).
Subsystem: poly(3-O-beta-D-glucopyranosyl-N-acetylgalactosamine 1-phosphate) wall teichoic acid biosynthesis

- UDP-N-acetyl-α-D-glucosamine <-> UDP-N-acetyl-α-D-mannosamine in the cytosol. UDP-N-acetylglucosamine 2-epimerase (non-hydrolyzing), encoded by (K3369_RS12275) or (K3369_RS09440).
Subsystem: Salmonella enterica serotype O:54 O antigen biosynthesis

- UDP-N-acetyl-α-D-glucosamine <-> UDP-N-acetyl-α-D-mannosamine in the cytosol. UDP-N-acetylglucosamine 2-epimerase (non-hydrolyzing), encoded by (K3369_RS12275) or (K3369_RS09440).
Subsystem: Escherichia coli serotype O:1B/Salmonella enterica serotype O:42 O antigen biosynthesis

- UDP-N-acetyl-α-D-glucosamine <-> UDP-N-acetyl-α-D-mannosamine in the cytosol. UDP-N-acetylglucosamine 2-epimerase (non-hydrolyzing), encoded by (K3369_RS12275) or (K3369_RS09440).
Subsystem: Escherichia coli serotype O:85/Salmonella enterica serotype O:17 O antigen biosynthesis

- UDP-N-acetyl-α-D-glucosamine <-> UDP-N-acetyl-α-D-mannosamine in the cytosol. UDP-N-acetylglucosamine 2-epimerase (non-hydrolyzing), encoded by (K3369_RS12275) or (K3369_RS09440).
Subsystem: poly(ribitol phosphate) wall teichoic acid biosynthesis I (B. subtilis)

- UDP-N-acetyl-α-D-glucosamine <-> UDP-N-acetyl-α-D-mannosamine in the cytosol. UDP-N-acetylglucosamine 2-epimerase (non-hydrolyzing), encoded by (K3369_RS12275) or (K3369_RS09440).
Subsystem: poly(ribitol phosphate) wall teichoic acid biosynthesis II (S. aureus)

- UDP-α-D-glucose <-> UDP-α-D-galactose in the cytosol. UDP-glucose 4-epimerase GalE, encoded by (K3369_RS18320) or (K3369_RS21225).
Subsystem: superpathway of UDP-glucose-derived O-antigen building blocks biosynthesis

- UDP-α-D-glucose <-> UDP-α-D-galactose in the cytosol. UDP-glucose 4-epimerase GalE, encoded by (K3369_RS18320) or (K3369_RS21225).
Subsystem: mycolyl-arabinogalactan-peptidoglycan complex biosynthesis

- UDP-α-D-glucose <-> UDP-α-D-galactose in the cytosol. UDP-glucose 4-epimerase GalE, encoded by (K3369_RS18320) or (K3369_RS21225).
Subsystem: colanic acid building blocks biosynthesis

- UDP-α-D-glucose <-> UDP-α-D-galactose in the cytosol. UDP-glucose 4-epimerase GalE, encoded by (K3369_RS18320) or (K3369_RS21225).
Subsystem: D-galactose detoxification

- UDP-α-D-glucose <-> UDP-α-D-galactose in the cytosol. UDP-glucose 4-epimerase GalE, encoded by (K3369_RS18320) or (K3369_RS21225).
Subsystem: UDP-alpha-D-galactose biosynthesis

- di-trans,octa-cis-undecaprenyl diphosphate + H2O -> H+ + di-trans,octa-cis-undecaprenyl phosphate + phosphate in the cytosol. undecaprenyl-diphosphate phosphatase, encoded by (K3369_RS16070) or (K3369_RS21175).
Subsystem: di-trans,poly-cis-undecaprenyl phosphate biosynthesis

- 5-phospho-α-D-ribose 1-diphosphate + uracil -> diphosphate + UMP in the cytosol. uracil phosphoribosyltransferase, encoded by (K3369_RS29670) or (K3369_RS26375).
Subsystem: pyrimidine nucleobases salvage I

- 2 H+ + urea + H2O <-> 2 ammonium + CO2 in the cytosol. urease subunit alpha, encoded by (K3369_RS03850) or (K3369_RS03855) or (K3369_RS03870).
Subsystem: urea degradation II

- (S)-ureidoglycolate -> glyoxylate + urea in the cytosol. ureidoglycolate lyase, encoded by K3369_RS22400.
Subsystem: allantoin degradation to glyoxylate I

- (S)-ureidoglycolate -> glyoxylate + urea in the cytosol. ureidoglycolate lyase, encoded by K3369_RS22400.
Subsystem: allantoin degradation to glyoxylate III

- uroporphyrinogen-III + 4 H+ -> coproporphyrinogen III + 4 CO2 in the cytosol. uroporphyrinogen decarboxylase, encoded by K3369_RS03020.
Subsystem: heme b biosynthesis IV (Gram-positive bacteria)

- xanthosine + phosphate <-> xanthine + α-D-ribose-1-phosphate in the cytosol. pyrimidine/purine nucleoside phosphorylase, encoded by K3369_RS09905.
- xanthine + 5-phospho-α-D-ribose 1-diphosphate -> XMP + diphosphate in the cytosol. xanthine phosphoribosyltransferase, encoded by K3369_RS00010.
Subsystem: xanthine and xanthosine salvage

- α-D-xylopyranose <-> α-D-xylulofuranose in the cytosol. xylose isomerase, encoded by K3369_RS16775.
- D-xylulose + ATP -> H+ + D-xylulose 5-phosphate + ADP in the cytosol. xylulokinase, encoded by K3369_RS15930.
Subsystem: D-xylose degradation I

- D-xylulose + ATP -> H+ + D-xylulose 5-phosphate + ADP in the cytosol. xylulokinase, encoded by K3369_RS15930.
Subsystem: D-arabitol degradation

- D-xylulose + ATP -> H+ + D-xylulose 5-phosphate + ADP in the cytosol. xylulokinase, encoded by K3369_RS15930.
Subsystem: xylitol degradation